Cardiolipin Biosynthesis CL(8:0/8:0/a-21:0/i-21:0) (SMP0288705)

Organism: Homo sapiens
Category: Metabolite Pathway / Metabolic

Reactions among these elements
1. Dihydroxyacetone phosphate + NADH => Glycerol 3-phosphate + NAD; catalysed by Glycerol-3-phosphate dehydrogenase [NAD(+)], cytoplasmic (GPD1)
2. Octanoyl-CoA + Glycerol 3-phosphate => Coenzyme A + LysoPA(8:0/0:0); catalysed by Glycerol-3-phosphate acyltransferase (GPAM)
3. LysoPA(8:0/0:0) + Octanoyl-CoA => Coenzyme A + PA(8:0/8:0); catalysed by 1-Acyl-sn-glycerol-3-phosphate acyltransferase epsilon

Proteins
Glycerol-3-phosphate dehydrogenase [NAD(+)], cytoplasmic (GPD1, P21695); 1-Acyl-sn-glycerol-3-phosphate acyltransferase epsilon (AGPAT5, Q9NUQ2); Phosphatidate cytidylyltransferase 2 (CDS2, O95674); CDP-diacylglycerol--glycerol-3-phosphate 3-phosphatidyltransferase, mitochondrial (PGS1, Q32NB8); Phosphatidylglycerophosphatase and protein-tyrosine phosphatase 1 (PTPMT1, Q8WUK0); Cardiolipin synthase (CRLS1, Q9UJA2); Glycerol-3-phosphate acyltransferase

Genes in the diagram
GPAM

Metabolites
CDP-DG(a-21:0/i-21:0); Coenzyme A; Cytidine monophosphate; Cytidine triphosphate; Dihydroxyacetone phosphate; Glycerol 3-phosphate; Hydrogen Ion; LysoPA(8:0/0:0); NAD; NADH; Octanoyl-CoA; PA(8:0/8:0); PG(16:0/16:0); Phosphate; Pyrophosphate; Water

Summary
Cardiolipin (CL) is an important component of the inner mitochondrial membrane where it constitutes about 20% of the total lipid composition. It is essential for the optimal function of numerous enzymes that are involved in mitochondrial energy metabolism (Wikipedia). Cardiolipin biosynthesis occurs mainly in the mitochondria, but there also exists an alternative synthesis route for CDP-diacylglycerol that takes place in the endoplasmic reticulum. This second route may supplement this pathway. All membrane-localized enzymes are coloured dark green in the image. First, dihydroxyacetone phosphate (or glycerone phosphate) from glycolysis is used by the cytosolic enzyme glycerol-3-phosphate dehydrogenase [NAD(+)] to synthesize sn-glycerol 3-phosphate. Second, the mitochondrial outer membrane enzyme glycerol-3-phosphate acyltransferase esterifies an acyl-group to the sn-1 position of sn-glycerol 3-phosphate to form 1-acyl-sn-glycerol 3-phosphate (lysophosphatidic acid or LPA). Third, the enzyme 1-acyl-sn-glycerol-3-phosphate acyltransferase converts LPA into phosphatidic acid (PA or 1,2-diacyl-sn-glycerol 3-phosphate) by esterifying an acyl-group to the sn-2 position of the glycerol backbone. PA is then transferred to the inner mitochondrial membrane to continue cardiolipin synthesis. Fourth, magnesium-dependent phosphatidate cytidylyltransferase catalyzes the conversion of PA into CDP-diacylglycerol. Fifth, CDP-diacylglycerol--glycerol-3-phosphate 3-phosphatidyltransferase synthesizes phosphatidylglycerophosphate (PGP). Sixth, phosphatidylglycerophosphatase and protein-tyrosine phosphatase dephosphorylates PGP to form phosphatidylglycerol (PG). Last, cardiolipin synthase catalyzes the synthesis of cardiolipin by transferring a phosphatidyl group from a second CDP-diacylglycerol to PG. It requires a divalent metal cation cofactor.

References
PMID 16678169, PMID 21173190, PMID 22409430, PMID 18238778, PMID 24549054, PMID 7772607, PMID 14702039, PMID 17974005